AGORA2 Escherichia coli EC1845: Fructose and mannose metabolism
Organism: Escherichia coli EC1845
33 reactions and 58 genes.

1. Alditol:NADP+ 1-oxidoreductase
   Glycitol + NADP+ <-> Aldose + H+ + NADPH  (cytosol)
   Genes: WP_001186359.1

2. Alditol:NAD+ 1-oxidoreductase
   Glycitol + NAD+ <-> Aldose + H+ + NADH  (cytosol)
   Genes: WP_001186359.1

3. alpha-D-Glucose:NADP+ 1-oxidoreductase
   NADP+ + D-glucitol <-> D-glucose + H+ + NADPH  (cytosol)
   Genes: WP_001186359.1

4. xylose isomerase, EC 5.3.1.5
   D-glucose <-> D-Fructose  (cytosol)
   Genes: (ECEC1845_RS04730 or WP_001149589.1) or (WP_000789986.1 or ECEC1845_RS02335)

5. D-Fructose 2-phosphate phosphatase
   beta-D-Fructose 2-phosphate + H2O <-> D-Fructose + H+ + phosphate  (cytosol)
   Genes: WP_001302045.1

6. Hexokinase (D-Fructose:ATP), EC 2.7.1.1, 2.7.1.4
   ATP + D-Fructose -> ADP + D-Fructose 6-phosphate + H+  (cytosol)

7. ADP:D-fructose-6-phosphate 1-phosphotransferase
   ADP + D-Fructose 6-phosphate <-> AMP + D-Fructose 1,6-bisphosphate + H+  (cytosol)
   Genes: WP_000621641.1 or WP_001300603.1 or ECEC1845_RS03660

8. mannitol-1-phosphate 5-dehydrogenase, EC 1.1.1.17
   D-Mannitol 1-phosphate + NAD+ <-> D-Fructose 6-phosphate + H+ + NADH  (cytosol)
   Genes: (ECEC1845_RS04605 or WP_071525045.1 or WP_000645404.1) or (ECEC1845_RS04605 or WP_071525045.1 or WP_000645404.1)

9. Mannose-6-Phosphate Isomerase, EC 5.3.1.8
   D-Mannose 6-phosphate <-> D-Fructose 6-phosphate  (cytosol)
   Genes: ECEC1845_RS15190 or ECEC1845_RS12745 or WP_001170658.1 or ECEC1845_RS12670

10. sorbitol-6-phosphate dehydrogenase, EC 1.1.1.140
   NAD+ + D-Sorbitol 6-phosphate <-> D-Fructose 6-phosphate + H+ + NADH  (cytosol)
   Genes: (ECEC1845_RS09005 or ECEC1845_RS02360 or WP_001195421.1) or (ECEC1845_RS02360 or ECEC1845_RS09005 or WP_001195421.1)

11. Ketohexokinase, EC 2.7.1.3
   ATP + D-Fructose -> ADP + D-Fructose 1-phosphate + H+  (cytosol)
   Genes: ECEC1845_RS02590

12. D-Fructose 1-Phosphate D-Glyceraldehyde-3-Phosphate-Lyase, EC 4.1.2.13
   D-Fructose 1-phosphate <-> Dihydroxyacetone phosphate + D-Glyceraldehyde  (cytosol)
   Genes: (ECEC1845_RS31025 or ECEC1845_RS07885) or WP_000440791.1

13. L-fuculose 1-phosphate aldolase, EC 4.1.2.17
   L-Fuculose 1-phosphate <-> Dihydroxyacetone phosphate + (S)-lactaldehyde  (cytosol)
   Genes: ECEC1845_RS08530 or ECEC1845_RS06925

14. Rhamnulose-1-phosphate aldolase, EC 4.1.2.19
   L-Rhamnulose 1-phosphate <-> Dihydroxyacetone phosphate + (S)-lactaldehyde  (cytosol)
   Genes: ECEC1845_RS02960 or WP_001179721.1

15. Triokinase, EC 2.7.1.28
   ATP + D-Glyceraldehyde -> ADP + Glyceraldehyde 3-phosphate + H+  (cytosol)
   Genes: ECEC1845_RS22335 or WP_000706350.1 or WP_001301934.1

16. alpha-D-mannosyl-3-phosphoglycerate phosphohydrolase
   2-(alpha-D-Mannosyl)-3-phosphoglycerate + H2O <-> H+ + 2(alpha-D-Mannosyl)-D-glycerate + phosphate  (cytosol)
   Genes: WP_001303848.1

17. ATP:erythritol 4-phosphotransferase
   ATP + Erythritol <-> ADP + D-Erythritol 4-phosphate  (cytosol)
   Genes: ECEC1845_RS02840 or WP_000136788.1

18. Fructose-2, 6-Bisphosphate 2-Phosphatase, EC 3.1.3.46
   beta-D-fructofuranose 2,6-bisphosphate(4-) + H2O -> D-Fructose 6-phosphate + phosphate  (cytosol)
   Genes: ECEC1845_RS22520

19. L-fucose isomerase, EC 5.3.1.25
   L-fucose <-> L-fuculose  (cytosol)
   Genes: WP_001033899.1 or ECEC1845_RS08520

20. L-fuculokinase, EC 2.7.1.51
   ATP + L-fuculose -> ADP + L-Fuculose 1-phosphate + H+  (cytosol)
   Genes: ECEC1845_RS08515 or WP_000808390.1

21. Fucokinase, EC 2.7.1.52
   ATP + L-fucose -> ADP + L-Fucose 1-phosphate + H+  (cytosol)
   Genes: WP_000091263.1 or ECEC1845_RS11675

22. Hexokinase (D-Mannose:ATP), EC 2.7.1.1, 2.7.1.7
   ATP + D-Mannose -> ADP + H+ + D-Mannose 6-phosphate  (cytosol)

23. Phosphomannomutase, EC 5.4.2.8
   D-Mannose 1-phosphate <-> D-Mannose 6-phosphate  (cytosol)
   Genes: ECEC1845_RS12750 or ECEC1845_RS12675

24. Mannose-1-Phosphate Guanylyltransferase (GDP), EC 2.7.7.22
   GDP + H+ + D-Mannose 1-phosphate -> GDP-alpha-D-mannose(2-) + phosphate  (cytosol)
   Genes: (ECEC1845_RS12745 or ECEC1845_RS12670) or (ECEC1845_RS12670 or ECEC1845_RS12745)

25. GDP-D-Mannose Dehydratase, EC 4.2.1.47
   GDP-alpha-D-mannose(2-) -> GDP-4-dehydro-6-deoxy-alpha-D-mannose(2-) + H2O  (cytosol)
   Genes: ECEC1845_RS12730 or WP_000169624.1 or WP_000048190.1 or ECEC1845_RS12650

26. GDP-L-Fucose Synthase, EC 1.1.1.271
   GDP-4-dehydro-6-deoxy-alpha-D-mannose(2-) + H+ + NADPH -> GDP-L-fucose(2-) + NADP+  (cytosol)
   Genes: ECEC1845_RS12735 or ECEC1845_RS12655

27. Alpha-galactosidase (EC 3.2.1.22)
   H2O + mannotriose (beta-1,4) <-> D-Galactose + Melibiose  (cytosol)
   Genes: ECEC1845_RS01790

28. mannitol 1 phosphatase
   H2O + D-Mannitol 1-phosphate -> D-Mannitol + phosphate  (cytosol)
   Genes: ECEC1845_RS19565

29. L-rhamnose isomerase, EC 5.3.1.14
   L-Rhamnose <-> L-Rhamnulose  (cytosol)
   Genes: (WP_001301857.1 or ECEC1845_RS02955) or (ECEC1845_RS02955 or WP_001301857.1)

30. rhamnulokinase, EC 2.7.1.5
   ATP + L-Rhamnulose -> ADP + H+ + L-Rhamnulose 1-phosphate  (cytosol)
   Genes: ECEC1845_RS02950 or WP_000144081.1

31. salicylaldehyde:NAD+ oxidoreductase
   H2O + NAD+ + Salicylaldehyde <-> 2 H+ + NADH + Salicylic acid, o-Hydroxybenzoic acid  (cytosol)
   Genes: ECEC1845_RS05570 or WP_000799956.1

32. L-sorbose 1-phosphate reductase, EC 1.1.1.-
   NADPH + L-Sorbose 1-phosphate <-> NADP+ + D-Sorbitol 6-phosphate  (cytosol)
   Genes: WP_000858545.1 or ECEC1845_RS02385

33. Xylitol:NADP+ oxidoreductase, EC 1.1.1.179
   NADP+ + xylitol <-> H+ + NADPH + aldehydo-D-xylose  (cytosol)
   Genes: WP_001186359.1

Genes: WP_000621641.1, WP_001300603.1, ECEC1845_RS03660, WP_001186359.1, WP_001303848.1, WP_001302045.1, ECEC1845_RS02840, WP_000136788.1, ECEC1845_RS31025, ECEC1845_RS07885, WP_000440791.1, ECEC1845_RS22520, WP_001033899.1, ECEC1845_RS08520, ECEC1845_RS08515, WP_000808390.1, ECEC1845_RS08530, ECEC1845_RS06925, WP_000091263.1, ECEC1845_RS11675, ECEC1845_RS12735, ECEC1845_RS12655, ECEC1845_RS12730, WP_000169624.1, WP_000048190.1, ECEC1845_RS12650, ECEC1845_RS02590, ECEC1845_RS04605, WP_071525045.1, WP_000645404.1, ECEC1845_RS12745, ECEC1845_RS12670, ECEC1845_RS15190, WP_001170658.1, ECEC1845_RS01790, ECEC1845_RS19565, ECEC1845_RS12750, ECEC1845_RS12675, WP_001301857.1, ECEC1845_RS02955, ECEC1845_RS02950, WP_000144081.1, ECEC1845_RS02960, WP_001179721.1, ECEC1845_RS09005, ECEC1845_RS02360, WP_001195421.1, ECEC1845_RS05570, WP_000799956.1, WP_000858545.1, ECEC1845_RS02385, ECEC1845_RS22335, WP_000706350.1, WP_001301934.1, ECEC1845_RS04730, WP_001149589.1, WP_000789986.1, ECEC1845_RS02335